EMBL GEMs Anaerostipes caccae DSM 14662: Inorganic Ion Transport and Metabolism
Organism: Anaerostipes caccae DSM 14662
29 reactions and 15 genes.
The model file names no subsystems; reactions are grouped by the subsystem or pathway that their identifiers have in BiGG, VMH, KEGG or MetaCyc, so a group may be only a fragment of its pathway.

1. Chloride transport out via proton antiport (2:1) (periplasm)
   H+ [cytosol] + 2 Chloride [periplasm] -> 2 Chloride [cytosol] + H+ [periplasm]
   Genes: LCQ53_RS09825 [WP_006568714_1]

2. Potassium transport in via proton symport (periplasm)
   H+ [periplasm] + Potassium [periplasm] -> H+ [cytosol] + Potassium [cytosol]
   Genes: trkA [WP_006568799_1]

3. Magnesium (Mg+2) transport in/out via proton antiport (periplasm)
   2 H+ [cytosol] + Magnesium [periplasm] <-> Magnesium [cytosol] + 2 H+ [periplasm]

4. Magnesium (Mg+2) ABC transporter (ubtake, periplasm), EC 3.6.3.2
   ATP [cytosol] + H2O [cytosol] + Magnesium [periplasm] -> ADP [cytosol] + H+ [cytosol] + Magnesium [cytosol] + Phosphate [cytosol]
   Genes: LCQ53_RS16175 [WP_006566800_1] or mgtA [WP_006566803_1] or WP_006568820.1 or WP_039947097.1

5. Nitrious oxide transport (diffusion)
   Nitrous oxide [periplasm] <-> Nitrous oxide [cytosol]
   Genes: none (spontaneous)

6. Sodium proton antiporter (H:NA is 1.5) (periplasm)
   2 Sodium [cytosol] + 3 H+ [periplasm] -> 3 H+ [cytosol] + 2 Sodium [periplasm]

7. Ammonia reversible transport (periplasm)
   Ammonium [periplasm] <-> Ammonium [cytosol]
   Genes: none (spontaneous)

8. O2 transport via diffusion (periplasm)
   O2 [periplasm] <-> O2 [cytosol]
   Genes: none (spontaneous)

9. Phosphate reversible transport via symport (periplasm)
   H+ [periplasm] + Phosphate [periplasm] <-> H+ [cytosol] + Phosphate [cytosol]

10. Cadmium (Cd+2) ABC transporter (periplasm), EC 3.6.3.46
   ATP [cytosol] + Cadmium [cytosol] + H2O [cytosol] -> ADP [cytosol] + H+ [cytosol] + Phosphate [cytosol] + Cadmium [periplasm]
   Genes: LCQ53_RS15065 [WP_006567070_1]

11. Cadmium (+2) transport in via permease (no H+)
   Cadmium [periplasm] -> Cadmium [cytosol]
   Genes: WP_039947050.1

12. Cadmium (Cd+2) transport out via proton antiport (periplasm)
   Cadmium [cytosol] + H+ [periplasm] -> H+ [cytosol] + Cadmium [periplasm]
   Genes: LCQ53_RS12710 [WP_006568811_1]

13. Cobalt (Co+2) ABC transporter (periplasm)
   ATP [cytosol] + Co2+ [cytosol] + H2O [cytosol] -> ADP [cytosol] + H+ [cytosol] + Phosphate [cytosol] + Co2+ [periplasm]
   Genes: LCQ53_RS15065 [WP_006567070_1]

14. Cobalt transport in via permease (no H+)
   Co2+ [periplasm] -> Co2+ [cytosol]
   Genes: WP_039947050.1

15. Cobalt (Co+2) transport out via proton antiport (periplasm)
   Co2+ [cytosol] + H+ [periplasm] -> H+ [cytosol] + Co2+ [periplasm]
   Genes: LCQ53_RS12710 [WP_006568811_1]

16. Copper (Cu+2) ABC transporter (periplasm), EC 3.6.3.4
   ATP [cytosol] + Cu2+ [cytosol] + H2O [cytosol] -> ADP [cytosol] + H+ [cytosol] + Phosphate [cytosol] + Cu2+ [periplasm]
   Genes: LCQ53_RS15065 [WP_006567070_1]

17. Copper transport in via permease (no H+)
   Cu2+ [periplasm] -> Cu2+ [cytosol]
   Genes: WP_039947050.1

18. Iron (II) transport via ABC system (periplasm)
   ATP [cytosol] + H2O [cytosol] + Fe2+ [periplasm] -> ADP [cytosol] + Fe2+ [cytosol] + H+ [cytosol] + Phosphate [cytosol]
   Genes: LCQ53_RS04805 [WP_006566345_1] or WP_006568066.1

19. Iron (Fe+2) transport out via proton antiport (periplasm)
   Fe2+ [cytosol] + H+ [periplasm] -> H+ [cytosol] + Fe2+ [periplasm]
   Genes: LCQ53_RS12710 [WP_006568811_1]

20. Iron (+2) transport in via permease (no H+)
   Fe2+ [periplasm] -> Fe2+ [cytosol]
   Genes: WP_039947050.1

21. Ferroxidase, EC 1.16.3.1
   4 Fe2+ + 4 H+ + O2 -> 4 Fe3+ + 2 H2O  (periplasm)

22. Manganese (Mn+2) transport out via proton antiport (periplasm)
   Mn2+ [cytosol] + H+ [periplasm] -> H+ [cytosol] + Mn2+ [periplasm]
   Genes: LCQ53_RS12710 [WP_006568811_1]

23. Manganese transport in via permease (no H+)
   Mn2+ [periplasm] -> Mn2+ [cytosol]
   Genes: WP_039947050.1

24. Nickle (Ni+2) ABC transporter (periplasm), EC 3.6.3.24
   ATP [cytosol] + H2O [cytosol] + Nickel [cytosol] -> ADP [cytosol] + H+ [cytosol] + Phosphate [cytosol] + Nickel [periplasm]
   Genes: LCQ53_RS15065 [WP_006567070_1]

25. Nickel transport via ABC system (uptake, periplasm), EC 3.6.3.24
   ATP [cytosol] + H2O [cytosol] + Nickel [periplasm] -> ADP [cytosol] + H+ [cytosol] + Nickel [cytosol] + Phosphate [cytosol]
   Genes: mgtA [WP_006566803_1] or (WP_006567418.1 and WP_006567419.1 and WP_006567420.1)

26. Nickle (Ni+2) transport out via proton antiport (periplasm)
   Nickel [cytosol] + H+ [periplasm] -> H+ [cytosol] + Nickel [periplasm]
   Genes: LCQ53_RS12710 [WP_006568811_1]

27. Zinc (Zn+2) ABC transporter, efflux (periplasm), EC 3.6.3.5
   ATP [cytosol] + H2O [cytosol] + Zinc [cytosol] -> ADP [cytosol] + H+ [cytosol] + Phosphate [cytosol] + Zinc [periplasm]
   Genes: WP_006567069.1 or LCQ53_RS15065 [WP_006567070_1]

28. Zinc transport in via permease (no H+)
   Zinc [periplasm] -> Zinc [cytosol]
   Genes: WP_039947050.1

29. Zinc (Zn+2) transport out via proton antiport (periplasm)
   Zinc [cytosol] + H+ [periplasm] -> H+ [cytosol] + Zinc [periplasm]
   Genes: LCQ53_RS12710 [WP_006568811_1]